Pathway: Valine, leucine and isoleucine degradation - Methylobacterium sp. AMS5
KEGG pathway meta00280
Organism: Methylobacterium sp. AMS5 (Prokaryotes > Bacteria > Alphaproteobacteria > Methylobacterium)
The steps and any description are KEGG's general ones. This genome's genes are matched to them by orthology.
Class: Metabolism > Amino acid metabolism

[Propanoyl-CoA metabolism, propanoyl-CoA => succinyl-CoA (module M00741, complete in this genome)]
1) Propanoyl-CoA => (S)-Methylmalonyl-CoA. ATP + Propanoyl-CoA + HCO3- <=> ADP + Orthophosphate + (S)-Methylmalonyl-CoA (R01859, EC 6.4.1.3). Catalysed by propionyl-CoA carboxylase alpha subunit: Y590_14530; propionyl-CoA carboxylase beta subunit: Y590_00855.
2) (S)-Methylmalonyl-CoA <=> (R)-Methylmalonyl-CoA. (R)-Methylmalonyl-CoA <=> (S)-Methylmalonyl-CoA (R02765, EC 5.1.99.1). Catalysed by methylmalonyl-CoA/ethylmalonyl-CoA epimerase: Y590_04435.
3) (R)-Methylmalonyl-CoA <=> Succinyl-CoA (R00833, EC 5.4.99.2). Catalysed by methylmalonyl-CoA mutase: Y590_11535, Y590_24500.

[Further reactions]
  L-Leucine <=> 4-Methyl-2-oxopentanoate. L-Leucine + 2-Oxoglutarate <=> 4-Methyl-2-oxopentanoate + L-Glutamate (R01090, EC 2.6.1.42). Catalysed by branched-chain amino acid aminotransferase: Y590_12360, Y590_19420, Y590_23555.
  Enzyme N6-(dihydrolipoyl)lysine => Enzyme N6-(lipoyl)lysine. Enzyme N6-(dihydrolipoyl)lysine + NAD+ <=> Enzyme N6-(lipoyl)lysine + NADH + H+ (R07618, EC 1.8.1.4). Catalysed by dihydrolipoyl dehydrogenase: Y590_07765, Y590_13460, Y590_20340.
  3-Methylbutanoyl-CoA => 3-Methylcrotonyl-CoA. 3-Methylbutanoyl-CoA + FAD <=> 3-Methylcrotonyl-CoA + FADH2 (R04095, EC 1.3.8.7). Catalysed by acyl-CoA dehydrogenase: Y590_23530.
  (S)-2-Methylbutanoyl-CoA => 2-Methylbut-2-enoyl-CoA. (S)-2-Methylbutanoyl-CoA + Acceptor <=> 2-Methylbut-2-enoyl-CoA + Reduced acceptor (R03172, EC 1.3.8.7). Catalysed by acyl-CoA dehydrogenase: Y590_23530.
  2-Methylbut-2-enoyl-CoA => (2S,3S)-3-Hydroxy-2-methylbutanoyl-CoA. (2S,3S)-3-Hydroxy-2-methylbutanoyl-CoA <=> 2-Methylbut-2-enoyl-CoA + H2O (R04204, EC 4.2.1.17). Catalysed by 3-hydroxyacyl-CoA dehydrogenase / enoyl-CoA hydratase / 3-hydroxybutyryl-CoA epimerase: Y590_15830, Y590_22170.
  (2S,3S)-3-Hydroxy-2-methylbutanoyl-CoA <=> 2-Methylacetoacetyl-CoA. (2S,3S)-3-Hydroxy-2-methylbutanoyl-CoA + NAD+ <=> 2-Methylacetoacetyl-CoA + NADH + H+ (R04203, EC 1.1.1.35). Catalysed by 3-hydroxyacyl-CoA dehydrogenase / enoyl-CoA hydratase / 3-hydroxybutyryl-CoA epimerase: Y590_15830, Y590_22170.
  Acetyl-CoA <=> Acetoacetyl-CoA. 2 Acetyl-CoA <=> CoA + Acetoacetyl-CoA (R00238, EC 2.3.1.9). Catalysed by acetyl-CoA C-acetyltransferase: Y590_15845, Y590_17035, Y590_22175, Y590_22215.
  2-Methylpropanoyl-CoA => 2-Methylprop-2-enoyl-CoA. 2-Methylpropanoyl-CoA + Acceptor <=> 2-Methylprop-2-enoyl-CoA + Reduced acceptor (R02661, EC 1.3.8.7). Catalysed by acyl-CoA dehydrogenase: Y590_23530.
  2-Methylprop-2-enoyl-CoA => (S)-3-Hydroxyisobutyryl-CoA. 2-Methylprop-2-enoyl-CoA + H2O <=> (S)-3-Hydroxyisobutyryl-CoA (R04224, EC 4.2.1.17). Catalysed by 3-hydroxyacyl-CoA dehydrogenase / enoyl-CoA hydratase / 3-hydroxybutyryl-CoA epimerase: Y590_15830, Y590_22170.
  Methylmalonate => (R)-Methylmalonyl-CoA. Methylmalonate + CoA + ATP <=> (R)-Methylmalonyl-CoA + AMP + Diphosphate (R03383, EC 6.2.1.-). Catalysed by malonyl-CoA/methylmalonyl-CoA synthetase: Y590_03305.
  3-Methylcrotonyl-CoA <=> 3-Hydroxyisovaleryl-CoA. 3-Hydroxyisovaleryl-CoA <=> 3-Methylcrotonyl-CoA + H2O (R04137, EC 4.2.1.17). Catalysed by 3-hydroxyacyl-CoA dehydrogenase / enoyl-CoA hydratase / 3-hydroxybutyryl-CoA epimerase: Y590_15830, Y590_22170.
  Acetoacetate <=> Acetoacetyl-CoA. Succinyl-CoA + Acetoacetate <=> Succinate + Acetoacetyl-CoA (R00410, EC 2.8.3.5). Catalysed by 3-oxoacid CoA-transferase subunit A: Y590_14110; 3-oxoacid CoA-transferase subunit B: Y590_14115.
  L-Valine <=> 3-Methyl-2-oxobutanoic acid. L-Valine + 2-Oxoglutarate <=> 3-Methyl-2-oxobutanoic acid + L-Glutamate (R01214, EC 2.6.1.42). Catalysed by branched-chain amino acid aminotransferase: Y590_12360, Y590_19420, Y590_23555.
  2-Methyl-3-oxopropanoate => Propanoyl-CoA. 2-Methyl-3-oxopropanoate + CoA + NAD+ <=> Propanoyl-CoA + CO2 + NADH + H+ (R00922, EC 1.2.1.27). Catalysed by malonate-semialdehyde dehydrogenase (acetylating) / methylmalonate-semialdehyde dehydrogenase: Y590_17225, Y590_17655.
  L-Isoleucine <=> (S)-3-Methyl-2-oxopentanoic acid. L-Isoleucine + 2-Oxoglutarate <=> (S)-3-Methyl-2-oxopentanoic acid + L-Glutamate (R02199, EC 2.6.1.42). Catalysed by branched-chain amino acid aminotransferase: Y590_12360, Y590_19420, Y590_23555.
  L-3-Aminoisobutanoate <=> (S)-Methylmalonate semialdehyde. L-Alanine + (S)-Methylmalonate semialdehyde <=> Pyruvate + L-3-Aminoisobutanoate (R04187, EC 2.6.1.18). Catalysed by beta-alanine--pyruvate transaminase: Y590_17650.

[Modules complete in this genome]
  Propanoyl-CoA metabolism, propanoyl-CoA => succinyl-CoA (M00741)
